One subsystem of Faecimonas_intestinavium_corn_gapFilled_adapted (ParkinsonLab/Chicken_microbiome), a genome-scale metabolic model of an organism or community that the file does not name: 38 reactions and 2 genes.

1. Butyryl-[acyl-carrier protein]:malonyl-CoA C-acyltransferase(decarboxylating, oxoacyl- and enoyl-reducing), EC 2.3.1.85, 2.3.1.86
   H+ + NADH + But-2-enoyl-[acyl-carrier protein] => NAD + Butyryl-ACP  (cytosol)
   Genes: k141_289_4450_6138
   KEGG R04429; MetaNetX MNXR108883

2. butyryl-[acyl-carrier protein]:malonyl-[acyl-carrier-protein] C-acyltransferase (decarboxylating), EC 2.3.1.85, 2.3.1.86
   H+ + Butyryl-ACP + Malonyl-acyl-carrierprotein- => CO2 + 3-Oxohexanoyl-[acp] + ACP  (cytosol)
   Genes: k141_289_4450_6138
   KEGG R04952; MetaNetX MNXR109245

3. (3R)-3-Hydroxyhexanoyl-[acyl-carrier-protein]:NADP+ oxidoreductase, EC 2.3.1.85, 2.3.1.86
   NADP + D-3-Hydroxyhexanoyl-[acp] <=> H+ + NADPH + 3-Oxohexanoyl-[acp]  (cytosol)
   Genes: k141_289_4450_6138
   KEGG R04953; MetaNetX MNXR94952

4. Dodecanoyl-[acyl-carrier protein]:malonyl-CoA C-acyltransferase(decarboxylating, oxoacyl- and enoyl-reducing), EC 2.3.1.85, 2.3.1.86
   H+ + NADH + (2E)-Dodecenoyl-[acp] => NAD + Dodecanoyl-ACP  (cytosol)
   Genes: k141_289_4450_6138
   KEGG R04724; MetaNetX MNXR109080

5. dodecanoyl-[acyl-carrier-protein]:malonyl-[acyl-carrier-protein] C-acyltransferase (decarboxylating), EC 2.3.1.85, 2.3.1.86
   H+ + Dodecanoyl-ACP + Malonyl-acyl-carrierprotein- => CO2 + 3-oxotetradecanoyl-acp + ACP  (cytosol)
   Genes: k141_289_4450_6138
   KEGG R04726; MetaNetX MNXR109082

6. (3R)-3-Hydroxytetradecanoyl-[acyl-carrier-protein]:NADP+ oxidoreductase, EC 2.3.1.85, 2.3.1.86
   NADP + HMA <=> H+ + NADPH + 3-oxotetradecanoyl-acp  (cytosol)
   Genes: k141_289_4450_6138
   KEGG R04566; MetaNetX MNXR94944

7. Dodecanoyl-[acyl-carrier-protein] hydrolase, EC 3.1.2.21
   H2O + Dodecanoyl-ACP => H+ + ACP + ddca  (cytosol)
   Genes: k141_602_8278_6113
   KEGG R04014; MetaNetX MNXR108591

8. (3R)-3-Hydroxybutanoyl-[acyl-carrier-protein] hydro-lyase, EC 2.3.1.85, 2.3.1.86
   D-3-Hydroxyhexanoyl-[acp] <=> H2O + (2E)-Hexenoyl-[acp]  (cytosol)
   Genes: k141_289_4450_6138
   KEGG R04954; MetaNetX MNXR94887

9. Hexanoyl-[acyl-carrier protein]:malonyl-CoA C-acyltransferase(decarboxylating, oxoacyl- and enoyl-reducing), EC 2.3.1.85, 2.3.1.86
   H+ + NADH + (2E)-Hexenoyl-[acp] => NAD + Hexanoyl-ACP  (cytosol)
   Genes: k141_289_4450_6138
   KEGG R04955; MetaNetX MNXR109246

10. hexanoyl-[acyl-carrier protein]:malonyl-[acyl-carrier-protein] C-acyltransferase (decarboxylating), EC 2.3.1.85, 2.3.1.86
   H+ + Hexanoyl-ACP + Malonyl-acyl-carrierprotein- => CO2 + 3-oxooctanoyl-acp + ACP  (cytosol)
   Genes: k141_289_4450_6138
   KEGG R04957; MetaNetX MNXR109248

11. (3R)-3-Hydroxyoctanoyl-[acyl-carrier-protein]:NADP+ oxidoreductase, EC 2.3.1.85, 2.3.1.86
   NADP + (R)-3-Hydroxyoctanoyl-[acyl-carrier protein] <=> H+ + NADPH + 3-oxooctanoyl-acp  (cytosol)
   Genes: k141_289_4450_6138
   KEGG R04536; MetaNetX MNXR94953

12. Hexanoyl-[acyl-carrier protein]:oxoacyl- and enoyl-reducing and thioester-hydrolysing), EC 2.3.1.86, 2.3.1.85
   H+ + NADPH + (2E)-Hexenoyl-[acp] => NADP + Hexanoyl-ACP  (cytosol)
   Genes: k141_289_4450_6138
   KEGG R04956; MetaNetX MNXR109247

13. (3R)-3-Hydroxypalmitoyl-[acyl-carrier-protein] hydro-lyase, EC 2.3.1.85, 2.3.1.86
   R-3-hydroxypalmitoyl-acyl-carrierprotein- <=> H2O + (2E)-Hexadecenoyl-[acp]  (cytosol)
   Genes: k141_289_4450_6138
   KEGG R04544; MetaNetX MNXR94881

14. Hexadecanoyl-[acyl-carrier protein]:malonyl-CoA C-acyltransferase(decarboxylating, oxoacyl- and enoyl-reducing), EC 2.3.1.85, 2.3.1.86
   H+ + NADH + (2E)-Hexadecenoyl-[acp] => NAD + hexadecanoyl-acp  (cytosol)
   Genes: k141_289_4450_6138
   KEGG R04969; MetaNetX MNXR109258

15. Hexadecanoyl-[acyl-carrier protein:malonyl-CoA C-acyltransferase(decarboxylating, oxoacyl- and enoyl-reducing and thioester-hydrolysing), EC 2.3.1.86, 2.3.1.85
   H+ + NADPH + (2E)-Hexadecenoyl-[acp] => NADP + hexadecanoyl-acp  (cytosol)
   Genes: k141_289_4450_6138
   KEGG R04970; MetaNetX MNXR109259

16. (3R)-3-Hydroxybutanoyl-[acyl-carrier-protein] hydro-lyase, EC 2.3.1.85, 2.3.1.86
   (R)-3-Hydroxyoctanoyl-[acyl-carrier protein] => H2O + (2E)-Octenoyl-[acp]  (cytosol)
   Genes: k141_289_4450_6138
   KEGG R04537; MetaNetX MNXR94888

17. Octanoyl-[acyl-carrier protein]:malonyl-CoA C-acyltransferase(decarboxylating, oxoacyl- and enoyl-reducing), EC 2.3.1.85, 2.3.1.86
   H+ + NADH + (2E)-Octenoyl-[acp] => NAD + Octanoyl-ACP  (cytosol)
   Genes: k141_289_4450_6138
   KEGG R04958; MetaNetX MNXR109249

18. Octanoyl-[acyl-carrier protein]:malonyl-[acyl-carrier-protein] C-acyltransferase (decarboxylating), EC 2.3.1.85, 2.3.1.86
   H+ + Octanoyl-ACP + Malonyl-acyl-carrierprotein- => CO2 + 3-oxodecanoyl-acp + ACP  (cytosol)
   Genes: k141_289_4450_6138
   KEGG R04960; MetaNetX MNXR109251

19. (3R)-3-Hydroxydecanoyl-[acyl-carrier-protein]:NADP+ oxidoreductase, EC 2.3.1.85, 2.3.1.86
   H+ + NADPH + 3-oxodecanoyl-acp => NADP + (R)-3-Hydroxydecanoyl-[acyl-carrier protein]  (cytosol)
   Genes: k141_289_4450_6138
   KEGG R04534; MetaNetX MNXR94941

20. (3R)-3-Hydroxybutanoyl-[acyl-carrier-protein] hydro-lyase, EC 2.3.1.85, 2.3.1.86
   (R)-3-Hydroxydecanoyl-[acyl-carrier protein] <=> H2O + (2E)-Decenoyl-[acp]  (cytosol)
   Genes: k141_289_4450_6138
   KEGG R04535; MetaNetX MNXR94876

21. Decanoyl-[acyl-carrier protein]:malonyl-CoA C-acyltransferase(decarboxylating, oxoacyl- and enoyl-reducing), EC 2.3.1.85, 2.3.1.86
   H+ + NADH + (2E)-Decenoyl-[acp] => NAD + Decanoyl-ACP  (cytosol)
   Genes: k141_289_4450_6138
   KEGG R04961; MetaNetX MNXR109252

22. Decanoyl-[acyl-carrier protein]:malonyl-[acyl-carrier-protein] C-acyltransferase (decarboxylating), EC 2.3.1.85, 2.3.1.86
   H+ + Decanoyl-ACP + Malonyl-acyl-carrierprotein- => CO2 + 3-oxododecanoyl-acp + ACP  (cytosol)
   Genes: k141_289_4450_6138
   KEGG R04963; MetaNetX MNXR109254

23. (3R)-3-Hydroxydodecanoyl-[acyl-carrier-protein]:NADP+ oxidoreductase, EC 2.3.1.85, 2.3.1.86
   NADP + D-3-Hydroxydodecanoyl-[acp] <=> H+ + NADPH + 3-oxododecanoyl-acp  (cytosol)
   Genes: k141_289_4450_6138
   KEGG R04964; MetaNetX MNXR94942

24. fatty-acyl-ACP hydrolase, EC 3.1.2.14
   H2O + Decanoyl-ACP => H+ + ACP + Decanoate  (cytosol)
   KEGG R08158; MetaNetX MNXR111735

25. Decanoyl-[acyl-carrier protein]:malonyl-CoA C-acyltransferase(decarboxylating, oxoacyl- and enoyl-reducing and thioester-hydrolysing), EC 2.3.1.86, 2.3.1.85
   H+ + NADPH + (2E)-Decenoyl-[acp] => NADP + Decanoyl-ACP  (cytosol)
   Genes: k141_289_4450_6138
   KEGG R04962; MetaNetX MNXR109253

26. fatty-acyl-ACP hydrolase, EC 3.1.2.14
   H2O + Octanoyl-ACP => H+ + ACP + octanoate  (cytosol)
   KEGG R08157; MetaNetX MNXR111734

27. Octanoyl-[acyl-carrier protein]:malonyl-CoA C-acyltransferase(decarboxylating, oxoacyl- and enoyl-reducing and thioester-hydrolysing), EC 2.3.1.86, 2.3.1.85
   H+ + NADPH + (2E)-Octenoyl-[acp] => NADP + Octanoyl-ACP  (cytosol)
   Genes: k141_289_4450_6138
   KEGG R04959; MetaNetX MNXR109250

28. (3R)-3-Hydroxypalmitoyl-[acyl-carrier-protein] hydro-lyase, EC 2.3.1.85, 2.3.1.86
   HMA <=> H2O + (2E)-Tetradecenoyl-[acp]  (cytosol)
   Genes: k141_289_4450_6138
   KEGG R04568; MetaNetX MNXR94879

29. Tetradecanoyl-[acyl-carrier protein]:malonyl-CoA C-acyltransferase(decarboxylating, oxoacyl- and enoyl-reducing), EC 2.3.1.85, 2.3.1.86
   H+ + NADH + (2E)-Tetradecenoyl-[acp] => NAD + Myristoyl-ACP  (cytosol)
   Genes: k141_289_4450_6138
   KEGG R04966; MetaNetX MNXR109255

30. Tetradecanoyl-[acyl-carrier protein]:malonyl-[acyl-carrier-protein] C-acyltransferase (decarboxylating), EC 2.3.1.85, 2.3.1.86
   H+ + Myristoyl-ACP + Malonyl-acyl-carrierprotein- => CO2 + 3-oxohexadecanoyl-acp + ACP  (cytosol)
   Genes: k141_289_4450_6138
   KEGG R04968; MetaNetX MNXR109257

31. (3R)-3-Hydroxypalmitoyl-[acyl-carrier-protein]:NADP+ oxidoreductase, EC 2.3.1.85, 2.3.1.86
   NADP + R-3-hydroxypalmitoyl-acyl-carrierprotein- <=> H+ + NADPH + 3-oxohexadecanoyl-acp  (cytosol)
   Genes: k141_289_4450_6138
   KEGG R04543; MetaNetX MNXR94946

32. fatty-acyl-ACP hydrolase, EC 3.1.2.14
   H2O + Myristoyl-ACP => H+ + ACP + Myristic acid  (cytosol)
   KEGG R08159; MetaNetX MNXR111736

33. Tetradecanoyl-[acyl-carrier protein]:malonyl-CoA C-acyltransferase(decarboxylating, oxoacyl- and enoyl-reducing and thioester-hydrolysing), EC 2.3.1.86, 2.3.1.85
   H+ + NADPH + (2E)-Tetradecenoyl-[acp] => NADP + Myristoyl-ACP  (cytosol)
   Genes: k141_289_4450_6138
   KEGG R04967; MetaNetX MNXR109256

34. (3R)-3-Hydroxybutanoyl-[acyl-carrier protein]:NADP+ oxidoreductase, EC 2.3.1.85, 2.3.1.86
   NADP + (R)-3-Hydroxybutanoyl-[acyl-carrier protein] <=> H+ + NADPH + Acetoacetyl-ACP  (cytosol)
   Genes: k141_289_4450_6138
   KEGG R04533; MetaNetX MNXR94951

35. Acyl-[acyl-carrier-protein]:malonyl-[acyl-carrier-protein] C-acyltransferase (decarboxylating), EC 2.3.1.85, 2.3.1.86
   H+ + Malonyl-acyl-carrierprotein- + Acetyl-ACP => CO2 + Acetoacetyl-ACP + ACP  (cytosol)
   Genes: k141_289_4450_6138
   KEGG R04355; MetaNetX MNXR100912

36. Dodecanoyl-[acyl-carrier protein]: malonyl-CoA C-acyltransferase(decarboxylating, oxoacyl- and enoyl-reducing and thioester-hydrolysing), EC 2.3.1.86, 2.3.1.85
   H+ + NADPH + (2E)-Dodecenoyl-[acp] => NADP + Dodecanoyl-ACP  (cytosol)
   Genes: k141_289_4450_6138
   KEGG R04725; MetaNetX MNXR109081

37. fatty-acyl-ACP hydrolase, EC 3.1.2.14
   H2O + Octadecanoyl-ACP => H+ + ACP + ocdca  (cytosol)

38. RXN-9548, EC 3.1.2.14
   H2O + Stearoyl-[acyl-carrier protein] => H+ + ACP + ocdca  (cytosol)

Subsystem: odd iso-branched-chain fatty acid biosynthesis